BV (cumbof/muODE): L-tyrosine biosynthesis I
Organism: an organism or community that the file does not name
14 reactions and 3 genes.

1. Chorismate pyruvatemutase (rxn01256_c0), EC 5.4.99.5
   Chorismate -> Prephenate  (cytosol)
   Genes: CP000139_1_2080

2. Prephenate:NAD+ oxidoreductase(decarboxylating) (rxn01268_c0), EC 1.3.1.12
   NAD + Prephenate -> CO2 + NADH + p-hydroxyphenylpyruvate  (cytosol)
   Genes: CP000139_1_2080

3. L-Tyrosine:2-oxoglutarate aminotransferase (rxn00527_c0), EC 2.6.1.1, 2.6.1.57, 2.6.1.27
   2-Oxoglutarate + L-Tyrosine <-> L-Glutamate + p-hydroxyphenylpyruvate  (cytosol)
   Genes: CP000139_1_149 or CP000139_1_2279

4. L-Aspartate:2-oxoglutarate aminotransferase (rxn00260_c0), EC 2.6.1.1, 2.6.1.57, 2.6.1.27
   2-Oxoglutarate + L-Aspartate <-> L-Glutamate + Oxaloacetate  (cytosol)
   Genes: CP000139_1_149 or CP000139_1_2279

5. L-Tryptophan:2-oxoglutarate aminotransferase (rxn00483_c0), EC 2.6.1.1, 2.6.1.57, 2.6.1.27
   2-Oxoglutarate + L-Tryptophan <-> L-Glutamate + Indolepyruvate  (cytosol)
   Genes: CP000139_1_149 or CP000139_1_2279

6. L-Phenylalanine:2-oxoglutarate aminotransferase (rxn00493_c0), EC 2.6.1.1, 2.6.1.57, 2.6.1.27
   2-Oxoglutarate + L-Phenylalanine <-> L-Glutamate + Phenylpyruvate  (cytosol)
   Genes: CP000139_1_149 or CP000139_1_2279

7. L-Cysteine:2-oxoglutarate aminotransferase (rxn00647_c0), EC 2.6.1.1, 2.6.1.57, 2.6.1.27
   2-Oxoglutarate + L-Cysteine <-> L-Glutamate + Mercaptopyruvate  (cytosol)
   Genes: CP000139_1_149 or CP000139_1_2279

8. L-Cysteate:2-oxoglutarate aminotransferase (rxn01757_c0), EC 2.6.1.1, 2.6.1.57, 2.6.1.27
   2-Oxoglutarate + L-Cysteate <-> L-Glutamate + 3-Sulfopyruvate  (cytosol)
   Genes: CP000139_1_149 or CP000139_1_2279

9. 3-Sulfino-L-alanine:2-oxoglutarate aminotransferase (rxn01906_c0), EC 2.6.1.1, 2.6.1.57, 2.6.1.27
   2-Oxoglutarate + 3-Sulfinoalanine <-> L-Glutamate + 3-Sulfinopyruvate  (cytosol)
   Genes: CP000139_1_149 or CP000139_1_2279

10. 5-Hydroxy-L-tryptophan:2-oxoglutarate aminotransferase (rxn01947_c0), EC 2.6.1.1, 2.6.1.57, 2.6.1.27
   2-Oxoglutarate + 5-Hydroxy-L-tryptophan <-> L-Glutamate + 5-Hydroxyindolepyruvate  (cytosol)
   Genes: CP000139_1_149 or CP000139_1_2279

11. 2-keto-4-methylthiobutyrate transamination (rxn05108_c0), EC 2.6.1.1, 2.6.1.57, 2.6.1.27
   L-Glutamate + 4-methylthio 2-oxobutyrate <-> 2-Oxoglutarate + L-Methionine  (cytosol)
   Genes: CP000139_1_149 or CP000139_1_2279

12. L-erythro-4-Hydroxyglutamate:2-oxoglutarate aminotransferase (rxn15507_c0), EC 2.6.1.1, 2.6.1.57, 2.6.1.27
   2-Oxoglutarate + (2S,4R)-2-amino-4-hydroxypentanedioate <-> L-Glutamate + (2R)-2-hydroxy-4-oxopentanedioate  (cytosol)
   Genes: CP000139_1_149 or CP000139_1_2279

13. methionine aminotransferase (rxn11208_c0), EC 2.6.1.1, 2.6.1.57, 2.6.1.5, 2.6.1.27
   L-Tyrosine + 4-methylthio 2-oxobutyrate <-> L-Methionine + p-hydroxyphenylpyruvate  (cytosol)
   Genes: CP000139_1_149 or CP000139_1_2279

14. L-arogenate:2-oxoglutarate aminotransferase (rxn01270_c0), EC 2.6.1.1, 2.6.1.57, 2.6.1.27
   Oxaloacetate + Pretyrosine <-> L-Aspartate + Prephenate  (cytosol)
   Genes: CP000139_1_149 or CP000139_1_2279